A KEGG organism pathway
Organism: Streptococcus pyogenes MGAS2096 (serotype M12) (Prokaryotes > Bacteria > Bacilli > Streptococcus)
Derived from the reference map by orthology, which does not show that the pathway is active here.

Reaction sequence 1 (genes listed for only part of it):
Step 1: GTP => Formamidopyrimidine nucleoside triphosphate. GTP + H2O <=> Formamidopyrimidine nucleoside triphosphate (R00428, EC 3.5.4.16). Catalysed by GTP cyclohydrolase IA: folE (MGAS2096_Spy0895).
Step 2: Formamidopyrimidine nucleoside triphosphate => 2,5-Diaminopyrimidine nucleoside triphosphate. Formamidopyrimidine nucleoside triphosphate + H2O <=> 2,5-Diaminopyrimidine nucleoside triphosphate + Formate (R05046, EC 3.5.4.16). Catalysed by GTP cyclohydrolase IA: folE.
Step 3: 2,5-Diaminopyrimidine nucleoside triphosphate <=> 2,5-Diamino-6-(5'-triphosphoryl-3',4'-trihydroxy-2'-oxopentyl)-amino-4-oxopyrimidine (R05048, EC 3.5.4.16). Catalysed by GTP cyclohydrolase IA: folE.
Step 4: 2,5-Diamino-6-(5'-triphosphoryl-3',4'-trihydroxy-2'-oxopentyl)-amino-4-oxopyrimidine => 7,8-Dihydroneopterin 3'-triphosphate. 7,8-Dihydroneopterin 3'-triphosphate + H2O <=> 2,5-Diamino-6-(5'-triphosphoryl-3',4'-trihydroxy-2'-oxopentyl)-amino-4-oxopyrimidine (R04639, EC 3.5.4.16). Catalysed by GTP cyclohydrolase IA: folE.
Step 5: 7,8-Dihydroneopterin 3'-triphosphate => Dihydroneopterin phosphate. Reaction R04638. No gene is listed for this step.
Step 6: Dihydroneopterin phosphate => 7,8-Dihydroneopterin. Reaction R04621. No gene is listed for this step.
Step 7: 7,8-Dihydroneopterin => 6-(Hydroxymethyl)-7,8-dihydropterin. 7,8-Dihydroneopterin <=> Glycolaldehyde + 6-(Hydroxymethyl)-7,8-dihydropterin (R03504, EC 4.1.2.25). Catalysed by 7,8-dihydroneopterin aldolase/epimerase/oxygenase: folQ (MGAS2096_Spy0897).
Step 8: 6-(Hydroxymethyl)-7,8-dihydropterin => 6-Hydroxymethyl-7,8-dihydropterin diphosphate. ATP + 6-(Hydroxymethyl)-7,8-dihydropterin <=> AMP + 6-Hydroxymethyl-7,8-dihydropterin diphosphate (R03503, EC 2.7.6.3). Catalysed by 2-amino-4-hydroxy-6-hydroxymethyldihydropteridine diphosphokinase: folK (MGAS2096_Spy0898).
Step 9: From the product of step 7: 6-(Hydroxymethyl)-7,8-dihydropterin => Dihydropteroate. 6-(Hydroxymethyl)-7,8-dihydropterin + 4-Aminobenzoate <=> Dihydropteroate + H2O (R03066, EC 2.5.1.15). Catalysed by dihydropteroate synthase: folP (MGAS2096_Spy0896).
Step 10: From the product of step 8: 6-Hydroxymethyl-7,8-dihydropterin diphosphate => Dihydropteroate. 6-Hydroxymethyl-7,8-dihydropterin diphosphate + 4-Aminobenzoate <=> Diphosphate + Dihydropteroate (R03067, EC 2.5.1.15). Catalysed by dihydropteroate synthase: folP.
Step 11: Dihydropteroate => Dihydrofolate. ATP + Dihydropteroate + L-Glutamate <=> ADP + Orthophosphate + Dihydrofolate (R02237, EC 6.3.2.12, 6.3.2.17). Catalysed by dihydrofolate synthase / folylpolyglutamate synthase: folC2 (MGAS2096_Spy0693), folC1 (MGAS2096_Spy0894).
Step 12: Dihydrofolate <=> Tetrahydrofolate. Tetrahydrofolate + NAD+ <=> Dihydrofolate + NADH + H+ (R00936, EC 1.5.1.3). Catalysed by dihydrofolate reductase: dyr (MGAS2096_Spy0761). Alternatively: Tetrahydrofolate + NADP+ <=> Dihydrofolate + NADPH + H+ (R00939, EC 1.5.1.3). Catalysed by dihydrofolate reductase: dyr.

Further reactions:
- 7,8-Dihydroneopterin => 7,8-Dihydroxanthopterin. 7,8-Dihydroneopterin + Oxygen <=> 7,8-Dihydroxanthopterin + Formate + Glycolaldehyde (R11037, EC 1.13.11.81). Catalysed by 7,8-dihydroneopterin aldolase/epimerase/oxygenase: folQ.
- 7,8-Dihydroneopterin <=> 7,8-Dihydromonapterin (R11073, EC 5.1.99.8). Catalysed by 7,8-dihydroneopterin aldolase/epimerase/oxygenase: folQ.
- Dihydrofolate <=> Folate. Dihydrofolate + NAD+ <=> Folate + NADH + H+ (R02235, EC 1.5.1.3). Catalysed by dihydrofolate reductase: dyr.
- Folate => Tetrahydrofolate. Tetrahydrofolate + 2 NAD+ <=> Folate + 2 NADH + 2 H+ (R00937, EC 1.5.1.3). Catalysed by dihydrofolate reductase: dyr.
- Tetrahydrofolate <=> THF-L-glutamate. ATP + Tetrahydrofolate + L-Glutamate <=> ADP + Orthophosphate + THF-L-glutamate (R00942, EC 6.3.2.17). Catalysed by dihydrofolate synthase / folylpolyglutamate synthase: folC2, folC1.
- Folate => Tetrahydrofolate. Tetrahydrofolate + 2 NADP+ <=> Folate + 2 NADPH + 2 H+ (R00940, EC 1.5.1.3). Catalysed by dihydrofolate reductase: dyr.
- Dihydrofolate <=> Folate. Dihydrofolate + NADP+ <=> Folate + NADPH + H+ (R02236, EC 1.5.1.3). Catalysed by dihydrofolate reductase: dyr.
- 7,8-Dihydrobiopterin => Tetrahydrobiopterin. Tetrahydrobiopterin + NADP+ <=> 7,8-Dihydrobiopterin + NADPH + H+ (R11765, EC 1.5.1.3). Catalysed by dihydrofolate reductase: dyr.
- Chorismate => 4-Amino-4-deoxychorismate. Chorismate + L-Glutamine <=> 4-Amino-4-deoxychorismate + L-Glutamate (R01716, EC 2.6.1.85). Catalysed by para-aminobenzoate synthetase / 4-amino-4-deoxychorismate lyase: MGAS2096_Spy1724.
- 4-Amino-4-deoxychorismate => 4-Aminobenzoate. 4-Amino-4-deoxychorismate <=> 4-Aminobenzoate + Pyruvate (R05553, EC 4.1.3.38). Catalysed by para-aminobenzoate synthetase / 4-amino-4-deoxychorismate lyase: MGAS2096_Spy1724.
- THF-polyglutamate <=> THF-polyglutamate. ATP + THF-polyglutamate(n) + L-Glutamate <=> ADP + Orthophosphate + THF-polyglutamate(n+1) (R04241, EC 6.3.2.17). Catalysed by dihydrofolate synthase / folylpolyglutamate synthase: folC2, folC1.

Name of this pathway: Folate biosynthesis - Streptococcus pyogenes MGAS2096 (serotype M12)
KEGG pathway spj00790
Class: Metabolism > Metabolism of cofactors and vitamins
